Threonine and Lysine Metabolism in Bacteroides thetaiotaomicron VPI-5482
Subsystem of BTH_iAH991_w_gprs_copy (wbryant/incognito), a genome-scale metabolic model of Bacteroides thetaiotaomicron VPI-5482. It holds 10 reactions and 12 genes.
The model file names no subsystems; reactions are grouped by the subsystem or pathway that their identifiers have in BiGG, VMH, KEGG or MetaCyc, so a group may be only a fragment of its pathway.

1. L-2-amino-3-oxobutanoate decarboxylation (spontaneous) (AOBUTDs), EC 1.1.1.381
   H+ + L-2-Amino-3-oxobutanoate -> CO2 + Aminoacetone  (cytoplasm)

2. aspartate kinase (ASPK), EC 2.7.2.4
   ATP(4-) + L-Aspartate <-> ADP + 4-Phospho-L-aspartate  (cytoplasm)
   Genes: BT_1375 or BT_1901 or BT_2403

3. diaminopimelate epimerase (DAPE), EC 5.1.1.7
   LL-2,6-Diaminoheptanedioate <-> meso-2,6-Diaminoheptanedioate  (cytoplasm)
   Genes: BT_0548

4. diaminopimelate decarboxylase (DAPDC), EC 4.1.1.20
   H+ + meso-2,6-Diaminoheptanedioate -> CO2 + L-Lysine  (cytoplasm)
   Genes: BT_1374

5. Lysine 2,3-aminomutase (EC 5.4.3.2) (LYSAM)
   L-Lysine <-> (3S)-3,6-Diaminohexanoate  (cytoplasm)
   Genes: BT_4474

6. lysine decarboxylase (LYSDC), EC 4.1.1.18
   H+ + L-Lysine -> CO2 + 1,5-Diaminopentane  (cytoplasm)
   Genes: BT_3307

7. dihydrodipicolinate synthase (DHDPS)
   pyruvate + L-Aspartate 4-semialdehyde -> 2 H2O + H+ + 2,3-Dihydrodipicolinate  (cytoplasm)
   Genes: BT_0895 or BT_2814

8. dihydrodipicolinate reductase (NADPH) (DHDPRy), EC 1.3.1.26
   H+ + NADPH + 2,3-Dihydrodipicolinate -> 2,3,4,5-Tetrahydrodipicolinate + NADP+  (cytoplasm)
   Genes: BT_3320

9. homoserine kinase (HSK), EC 2.7.1.39
   ATP(4-) + L-Homoserine -> H+ + ADP + O-Phospho-L-homoserine  (cytoplasm)
   Genes: BT_2402

10. threonine synthase (THRS), EC 4.2.3.1
   H2O + O-Phospho-L-homoserine -> phosphate + L-Threonine  (cytoplasm)
   Genes: BT_2401

Genes: BT_1375, BT_1901, BT_2403, BT_1374, BT_0548, BT_3320, BT_0895, BT_2814, BT_2402, BT_4474, BT_3307, BT_2401